EMBL GEMs Prevotella micans DSM 21469 JCM 16134: Reactions with no subsystem
Organism: Prevotella micans DSM 21469 JCM 16134
7 reactions and 2 genes.

1. Glutathione peroxidase
   Oxidized glutathione + 2 H2O ⇌ 2 Reduced glutathione + Hydrogen peroxide  (extracellular space)
   Genes: WP_006953441.1

2. 2-hydroxyhepta-2,4-diene-1,7-dioate isomerase
   2-Hydroxyhepta-2-4-dienedioate ⇌ 2-Oxohept-3-ene-1,7-dioate  (cytosol)

3. IMP cyclohydrolase, EC 3.5.4.10
   5-Formamido-1-(5-phospho-D-ribosyl)imidazole-4-carboxamide → H2O + IMP  (cytosol)

4. Phosphoglycerate kinase
   3-Phospho-D-glyceroyl phosphate + ADP ⇌ 3-Phospho-D-glycerate + ATP  (cytosol)

5. Phosphoglycerate mutase, EC 5.4.2.12
   3-Phospho-D-glycerate ⇌ D-Glycerate 2-phosphate  (cytosol)
   Genes: WP_006951042.1

6. Pyruvate synthase
   CoA + Pyruvate + Ferredoxin (oxidized form 4:2) ⇌ Acetyl-CoA + CO2 + H+ + Ferredoxin (reduced form 4:2)  (cytosol)

7. Biomass reaction
   0.000215957 10-Formyltetrahydrofolate + 0.497466 L-Alanine + 0.000215957 S-Adenosyl-L-methionine + 0.286451 L-Arginine + 0.233442 L-Asparagine + 0.233442 L-Aspartate + 52.4155 ATP + 0.00504062 Calcium + 0.00504062 Chloride + 0.000557809 CoA + 9.68419e-05 Co2+ + 0.129292 CTP + 0.000686609 Cu2+ + 0.0886878 L-Cysteine + 0.0253397 DATP + 0.0261638 DCTP + 0.0261638 DGTP + 0.0253397 DTTP + 0.000215957 FAD + 0.00650293 Fe2+ + 0.00756142 Fe3+ + 0.254849 L-Glutamine + 0.254849 L-Glutamate + 0.59329 Glycine + 0.208303 GTP + 47.0666 H2O + 0.0917461 L-Histidine + 0.281354 L-Isoleucine + 0.189029 Potassium + 0.436303 L-Leucine + 0.332324 L-Lysine + 0.148832 L-Methionine + 0.00840103 Magnesium + 0.000215957 5,10-Methylenetetrahydrofolate + 0.000669178 Mn2+ + 9.68419e-05 Menaquinol 8 + 0.00177318 NAD+ + 0.000432883 NADP+ + 0.179414 L-Phenylalanine + 0.214074 L-Proline + 0.000215957 Pyridoxal 5'-phosphate + 0.000215957 Riboflavin + 0.208977 L-Serine + 0.004201 Sulfate + 0.000215957 5,6,7,8-Tetrahydrofolate + 0.000215957 Thiamine diphosphate + 0.245675 L-Threonine + 0.0550478 L-Tryptophan + 0.133541 L-Tyrosine + 0.0968419 Undecaprenyl-diphospho-N-acetylmuramoyl-(N-acetylglucosamine)-L-ala-D-glu-meso-2,6-diaminopimeloyl-D-ala-D-ala + 0.139553 UTP + 0.409798 L-Valine + 0.000330231 Zinc → 52.2462 ADP + 52.2462 H+ + 52.242 Phosphate + 0.749462 Diphosphate  (cytosol)

Genes: WP_006953441.1, WP_006951042.1